One subsystem of Path2Models BMID000000142571, a genome-scale metabolic model of Chlamydia trachomatis F/SotonF3: 13 reactions and 6 genes.
The model assigns no subsystems; reactions are grouped by the KEGG pathway of their KEGG reaction, so a group may be only a fragment of its pathway. Arrows are two-way because the pipeline did not curate directions.

1. dihydrofolate:NAD+ oxidoreductase, EC 1.5.1.3
   H(+) + NADH(2-) + folate ⇌ dihydrofolate(2-) + NAD(+)  (intracellular)
   Genes: SOTONF3_00647

2. 5,6,7,8-tetrahydrofolate:NAD+ oxidoreductase, EC 1.5.1.3
   H(+) + NADH(2-) + dihydrofolate(2-) ⇌ (6S)-5,6,7,8-tetrahydrofolate + NAD(+)  (intracellular)
   Genes: SOTONF3_00647

3. 5,6,7,8-tetrahydrofolate:NAD+ oxidoreductase, EC 1.5.1.3
   2 H(+) + 2 NADH(2-) + folate ⇌ (6S)-5,6,7,8-tetrahydrofolate + 2 NAD(+)  (intracellular)
   Genes: SOTONF3_00647

4. 5,6,7,8-tetrahydrofolate:NADP+ oxidoreductase, EC 1.5.1.3
   H(+) + dihydrofolate(2-) + NADPH ⇌ NADP(+) + (6S)-5,6,7,8-tetrahydrofolate  (intracellular)
   Genes: SOTONF3_00647 or MetaCyc_GJU4_645_MONOMER

5. dihydrofolate:NADP+ oxidoreductase, EC 1.5.1.3
   H(+) + NADPH + folate ⇌ dihydrofolate(2-) + NADP(+)  (intracellular)
   Genes: SOTONF3_00647

6. 7,8-dihydropteroate:L-glutamate ligase (ADP-forming), EC 6.3.2.12, 6.3.2.17
   H(+) + dihydrofolate(2-) + ADP + phosphate ⇌ ATP + L-glutamate + 7,8-dihydropteroate  (intracellular)

7. 2-amino-4-hydroxy-6-hydroxymethyl-7,8-dihydropteridine-diphosphate:4-aminobenzoate 2-amino-4-hydroxydihydropteridine-6-methenyltransferase, EC 2.5.1.15
   2-Amino-4-hydroxy-6-hydroxymethyl-7,8-dihydropteridine diphosphate + 4-aminobenzoate ⇌ diphosphate(3-) + 7,8-dihydropteroate  (intracellular)
   Genes: SOTONF3_00648

8. 2-amino-4-hydroxy-6-hydroxymethyl-7,8-dihydropteridine:4-aminobenzoate 2-amino-4-hydroxydihydropteridine-6-methenyltransferase, EC 2.5.1.15
   H2O + 7,8-dihydropteroate ⇌ 4-aminobenzoate + 2-amino-6-(hydroxymethyl)-7,8-dihydropteridin-4-ol  (intracellular)
   Genes: SOTONF3_00648

9. ATP:2-amino-4-hydroxy-6-hydroxymethyl-7,8-dihydropteridine 6'-pyrophosphotransferase, EC 2.7.6.3
   H(+) + 2-Amino-4-hydroxy-6-hydroxymethyl-7,8-dihydropteridine diphosphate + AMP ⇌ ATP + 2-amino-6-(hydroxymethyl)-7,8-dihydropteridin-4-ol  (intracellular)
   Genes: SOTONF3_00648 or MetaCyc_GJU4_646_MONOMER

10. 2-amino-4-hydroxy-6-(D-erythro-1,2,3-trihydroxypropyl)-7,8-dihydropteridine glycolaldehyde-lyase, EC 4.1.2.25
   7,8-dihydroneopterin ⇌ glycolaldehyde + 2-amino-6-(hydroxymethyl)-7,8-dihydropteridin-4-ol  (intracellular)
   Genes: SOTONF3_00649 or MetaCyc_GJU4_647_MONOMER

11. R04638, EC 3.6.1.-, 3.6.1.n4
   H2O + 7,8-dihydroneopterin 3'-triphosphate(4-) ⇌ H(+) + diphosphate(3-) + 7,8-dihydroneopterin 3'-phosphate(2-)  (intracellular)

12. R04621, EC 3.6.1.-
   phosphate + 7,8-dihydroneopterin ⇌ 7,8-dihydroneopterin 3'-phosphate(2-) + H2O  (intracellular)

13. 5,6,7,8-tetrahydrofolate:NADP+ oxidoreductase, EC 1.5.1.3
   2 H(+) + 2 NADPH + folate ⇌ 2 NADP(+) + (6S)-5,6,7,8-tetrahydrofolate  (intracellular)
   Genes: SOTONF3_00647

Genes: SOTONF3_00647, MetaCyc_GJU4_645_MONOMER, SOTONF3_00648, MetaCyc_GJU4_646_MONOMER, SOTONF3_00649, MetaCyc_GJU4_647_MONOMER

Subsystem: Folate biosynthesis